Path2Models BMID000000140467: Biosynthesis of vancomycin group antibiotics
Organism: Marinomonas mediterranea (strain ATCC 700492 / JCM 21426 / NBRC 103028 / MMB-1)
1 reaction and 1 gene.
The model assigns no subsystems; reactions are grouped by the KEGG pathway of their KEGG reaction, so a group may be only a fragment of its pathway. Arrows are two-way because the pipeline did not curate directions.

1. dTDPglucose 4,6-hydro-lyase, EC 4.2.1.46
   H2O + dTDP-4-dehydro-6-deoxy-alpha-D-glucose <=> dTDP-alpha-D-glucose  (intracellular)
   Genes: MetaCyc_GCPW_2165_MONOMER
   KEGG R06513